# Nitrogen metabolism - Stenotrophomonas maltophilia D457
KEGG pathway smz00910
Organism: Stenotrophomonas maltophilia D457 (Prokaryotes > Bacteria > other Gammaproteobacteria > Stenotrophomonas)
Genes are placed on KEGG's reference pathway by orthology. The organism may not use every step.
Class: Metabolism > Energy metabolism

Reactions:
- Ammonia => L-Glutamine. ATP + L-Glutamate + Ammonia <=> ADP + Orthophosphate + L-Glutamine (R00253, EC 6.3.1.2). Catalysed by glutamine synthetase: glnA (SMD_0103), SMD_1410.
- L-Glutamate <=> Ammonia. L-Glutamate + NAD+ + H2O <=> 2-Oxoglutarate + Ammonia + NADH + H+ (R00243, EC 1.4.1.2). Catalysed by glutamate dehydrogenase: SMD_2745.
- L-Glutamate <=> Ammonia. L-Glutamate + NADP+ + H2O <=> 2-Oxoglutarate + Ammonia + NADPH + H+ (R00248, EC 1.4.1.13). Catalysed by glutamate synthase (NADPH) large chain: gltB (SMD_0064); glutamate synthase (NADPH) small chain: gltD (SMD_0063).
- L-Glutamine => L-Glutamate. 2 L-Glutamate + NADP+ <=> L-Glutamine + 2-Oxoglutarate + NADPH + H+ (R00114, EC 1.4.1.13). Catalysed by glutamate synthase (NADPH) large chain: gltB; glutamate synthase (NADPH) small chain: gltD.
- CO2 => HCO3-. HCO3- + H+ <=> CO2 + H2O (R10092, EC 4.2.1.1). Catalysed by carbonic anhydrase: SMD_2735.
- 2-Nitropropane => Nitrite. Ethylnitronate + Oxygen + Reduced FMN <=> Acetaldehyde + Nitrite + FMN + H2O (R00025, EC 1.13.12.16). Catalysed by nitronate monooxygenase: SMD_1224.
